One subsystem of 312175.13 (emmamglass/PATHGENN), a genome-scale metabolic model of Leptospira interrogans serovar Bataviae: 8 reactions and 16 genes.
The model file names no subsystems; reactions are grouped by the subsystem or pathway that their identifiers have in BiGG, VMH, KEGG or MetaCyc, so a group may be only a fragment of its pathway.
Identifiers like toq:HCG51_04390 are KEGG genes, often of other species, which seem to stand in for this genome's matching genes.

1. tamoxifen,NADPH:oxygen oxidoreductase (N-oxide-forming), EC 1.14.13.8
   Tamoxifen + O2 + NADPH <-> Tamoxifen N-oxide + H2O + NADP  (cytosol)
   Genes: toq:HCG51_04390 or laj:A0128_18850

2. 4-Glutathionyl Cyclophosphamide Hydrolase, EC 2.5.1.18
   Aldophosphamide + GSH <-> 4-Glutathionyl cyclophosphamide + H2O  (cytosol)
   Genes: sjp:SJA_C1-19860 or rso:RSc0992 or rsm:CMR15_20106 or pmt:PMT_1961 or lil:LA_2623 or lil:LA_0595

3. 2-phenyl-1,3-propanediol monocarbamate:NAD+ oxidoreductase, EC 1.1.1.1
   2-Phenyl-1,3-propanediol monocarbamate + NAD <-> 3-Carbamoyl-2-phenylpropionaldehyde + NADH + H+  (cytosol)
   Genes: tpe:Tpen_1516 or lil:LA_3354 or lic:LIC_11586 or bxe:Bxe_C1266 or lic:LIC_11357 or lil:LA_0325

4. 4-hydroxy-5-phenyltetrahydro-1,3-oxazin-2-one:NAD+ oxidoreductase, EC 1.1.1.1
   4-Hydroxy-5-phenyltetrahydro-1,3-oxazin-2-one + NAD -> 5-Phenyl-1,3-oxazinane-2,4-dione + NADH + H+  (cytosol)
   Genes: tpe:Tpen_1516 or lil:LA_3354 or lic:LIC_11586 or bxe:Bxe_C1266 or lic:LIC_11357 or lil:LA_0325

5. alcophosphamide:NAD+ oxidoreductase, EC 1.1.1.1
   NADH + H+ + Aldophosphamide <-> Alcophosphamide + NAD  (cytosol)
   Genes: tpe:Tpen_1516 or lil:LA_3354 or lic:LIC_11586 or bxe:Bxe_C1266 or lic:LIC_11357 or lil:LA_0325

6. Demethylcitalopram:Oxygen Oxidoreductase(Deaminating)(Flavin-Containing), EC 1.4.3.4
   Demethylcitalopram + H2O + O2 -> Citalopram aldehyde + H2O2 + Methanamine  (cytosol)
   Genes: grs:C7S20_17155 or cthe:Chro_2389

7. Citalopram:oxygen oxidoreductase(deaminating)(flavin-containing), EC 1.4.3.4
   Citalopram + H2O + O2 <-> (CH3)2NH + H2O2 + Citalopram aldehyde  (cytosol)
   Genes: grs:C7S20_17155 or cthe:Chro_2389

8. Didemethylcitalopram:Oxygen Oxidoreductase(Deaminating)(Flavin-Containing), EC 1.4.3.4
   Didemethylcitalopram + H2O + O2 -> NH3 + H2O2 + Citalopram aldehyde  (cytosol)
   Genes: grs:C7S20_17155 or cthe:Chro_2389

Genes: toq:HCG51_04390, laj:A0128_18850, sjp:SJA_C1-19860, rso:RSc0992, rsm:CMR15_20106, pmt:PMT_1961, lil:LA_2623, lil:LA_0595, tpe:Tpen_1516, lil:LA_3354, lic:LIC_11586, bxe:Bxe_C1266, lic:LIC_11357, lil:LA_0325, grs:C7S20_17155, cthe:Chro_2389

Subsystem: Drug metabolism - cytochrome P450